One subsystem of AGORA2 Campylobacter coli 132 6, a genome-scale metabolic model of Campylobacter coli 132 6, version 2.01: 13 reactions and 12 genes.

1. Sedoheptulose 1,7-bisphosphate D-glyceraldehyde-3-phosphate-lyase, EC 4.1.2.13
   Sedoheptulose 1,7-bisphosphate <=> Dihydroxyacetone phosphate + D-Erythrose 4-phosphate  (cytosol)
   Genes: CCO5_RS05265

2. Transaldolase, EC 2.2.1.2
   Glyceraldehyde 3-phosphate + Sedoheptulose 7-phosphate <=> D-Erythrose 4-phosphate + D-Fructose 6-phosphate  (cytosol)
   Genes: 887282.3.905_41.peg

3. Transketolase, EC 2.2.1.1
   D-Erythrose 4-phosphate + D-xylulose 5-phosphate(2-) <=> D-Fructose 6-phosphate + Glyceraldehyde 3-phosphate  (cytosol)
   Genes: 887282.3.784_42.peg

4. 2-dehydro-3-deoxy-D-gluconate-6-phosphate, EC 4.1.2.14
   2-Dehydro-3-deoxy-D-gluconate 6-phosphate <=> Glyceraldehyde 3-phosphate + Pyruvate  (cytosol)
   Genes: 887282.3.1260_1.peg

5. D-xylulose-5-phosphate:thiamin diphosphate glycolaldehydetransferase
   H+ + Thiamine diphosphate + D-xylulose 5-phosphate(2-) <=> alpha,beta-Dihydroxyethyl-ThDP + Glyceraldehyde 3-phosphate  (cytosol)
   Genes: WP_002812341.1

6. Transketolase, EC 2.2.1.1
   alpha-D-Ribose 5-phosphate + D-xylulose 5-phosphate(2-) <=> Glyceraldehyde 3-phosphate + Sedoheptulose 7-phosphate  (cytosol)
   Genes: 887282.3.784_42.peg

7. beta-D-Glucose-6-phosphateNADP+ 1-oxoreductase, EC 1.1.1.49
   beta-D-glucose 6-phosphate + NADP+ <=> 6-phospho-D-glucono-1,5-lactone + H+ + NADPH  (cytosol)
   Genes: 887282.3.1262_46.peg

8. Glucose 6-Phosphate Dehydrogenase, EC 1.1.1.363, 1.1.1.49
   D-Glucose 6-phosphate + NADP+ <=> 6-phospho-D-glucono-1,5-lactone + H+ + NADPH  (cytosol)
   Genes: 887282.3.1262_46.peg

9. 6-Phosphogluconolactonase, EC 3.1.1.31
   6-phospho-D-glucono-1,5-lactone + H2O => 6-Phospho-D-gluconate + H+  (cytosol)
   Genes: 887282.3.1263_31.peg

10. 6-phosphogluconate dehydratase, EC 4.2.1.12
   6-Phospho-D-gluconate => 2-Dehydro-3-deoxy-D-gluconate 6-phosphate + H2O  (cytosol)
   Genes: 887282.3.1261_2.peg

11. Phosphoribosylpyrophosphate Synthetase, EC 2.7.6.1
   ATP + alpha-D-Ribose 5-phosphate <=> AMP + H+ + 5-Phospho-alpha-D-ribose 1-diphosphate  (cytosol)

12. Ribose-5-Phosphate Isomerase, EC 5.3.1.6
   alpha-D-Ribose 5-phosphate <=> D-ribulose 5-phosphate(2-)  (cytosol)

13. Ribulose 5-Phosphate 3-Epimerase, EC 5.1.3.1
   D-ribulose 5-phosphate(2-) <=> D-xylulose 5-phosphate(2-)  (cytosol)
   Genes: (CCO5_RS00990 or rpe) or (WP_002795134.1 or CCO5_RS07470)

Genes: 887282.3.1260_1.peg, 887282.3.1261_2.peg, CCO5_RS05265, 887282.3.1262_46.peg, 887282.3.1263_31.peg, CCO5_RS00990, rpe, WP_002795134.1, CCO5_RS07470, 887282.3.905_41.peg, WP_002812341.1, 887282.3.784_42.peg

Subsystem: Pentose phosphate pathway